Path2Models BMID000000140926: Steroid hormone biosynthesis
Organism: Geobacter metallireducens (strain GS-15 / ATCC 53774 / DSM 7210)
7 reactions and 4 genes.
The model assigns no subsystems; reactions are grouped by the KEGG pathway of their KEGG reaction, so a group may be only a fragment of its pathway. Arrows are two-way because the pipeline did not curate directions.

- H(+) + NADH(2-) + androstenedione ⇌ testosterone + NAD(+) in the intracellular. Testosterone:NAD+ 17-oxidoreductase (EC 1.1.1.239, 1.1.1.51, 1.1.1.62, 1.1.1.63), encoded by Gmet_2217. KEGG R01836.
- H(+) + NADH(2-) + estrone ⇌ 17beta-estradiol + NAD(+) in the intracellular. Estradiol-17beta:NAD+ 17-oxidoreductase (EC 1.1.1.51, 1.1.1.62), encoded by Gmet_2217. KEGG R02352.
- H(+) + estrone + NADPH ⇌ 17beta-estradiol + NADP(+) in the intracellular. Estradiol-17beta:NADP+ 17-oxidoreductase (EC 1.1.1.51, 1.1.1.62), encoded by Gmet_2217. KEGG R02353.
- H(+) + androstenedione + NADPH ⇌ testosterone + NADP(+) in the intracellular. Testosterone:NADP+ 17-oxidoreductase (EC 1.1.1.239, 1.1.1.51, 1.1.1.62, 1.1.1.63, 1.1.1.64), encoded by Gmet_2217 or MetaCyc_GHNY_830_MONOMER. KEGG R01838.
- H(+) + 5alpha-androstane-3,17-dione + NADPH ⇌ NADP(+) + androsterone in the intracellular. Androsterone:NADP+ oxidoreductase (EC 1.1.1.209, 1.1.1.213, 1.1.1.50), no gene assigned. KEGG R02477.
- H(+) + NADH(2-) + 3beta-hydroxy-5beta-pregnan-20-one ⇌ Pregnanediol + NAD(+) in the intracellular. Pregnanediol:NAD+ oxidoreductase (EC 1.1.1.53), encoded by Gmet_2226 or Gmet_2249. KEGG R04847.
- H(+) + NADH(2-) + progesterone ⇌ pregnenolone + NAD(+) in the intracellular. Pregnenolone:NAD+ 3-oxidoreductase (EC 1.1.1.145, 1.1.1.51, 5.3.3.1), encoded by MetaCyc_GHNY_830_MONOMER. KEGG R02216.

Genes: Gmet_2217, MetaCyc_GHNY_830_MONOMER, Gmet_2226, Gmet_2249